Chlorocyclohexane and chlorobenzene degradation in Neisseria sicca
Subsystem of 490.6 (emmamglass/PATHGENN), a genome-scale metabolic model of Neisseria sicca. It holds 5 reactions and 3 genes.
The model file names no subsystems; reactions are grouped by the subsystem or pathway that their identifiers have in BiGG, VMH, KEGG or MetaCyc, so a group may be only a fragment of its pathway.
Identifiers like xba:C7S18_18470 are KEGG genes, often of other species, which seem to stand in for this genome's matching genes.

1. 4-carboxymethylenebut-2-en-4-olide lactonohydrolase, EC 3.1.1.45
   trans-4-Carboxymethylenebut-2-en-4-olide + H2O <-> Maleylacetate + H+  (cytosol)
   Genes: xba:C7S18_18470 or lug:FPZ22_12545 or llu:AKJ09_01258

2. 4-Carboxymethylenebut-2-en-4-olide lactonohydrolase, EC 3.1.1.45
   4-Carboxymethylenebut-2-en-4-olide + H2O <-> H+ + Maleylacetate  (cytosol)
   Genes: xba:C7S18_18470 or lug:FPZ22_12545 or llu:AKJ09_01258

3. 4-carboxymethylenebut-2-en-4-olide lactonohydrolase, EC 3.1.1.45
   2,5-Dichloro-carboxymethylenebut-2-en-4-olide + H2O -> 2,5-Dichloro-4-oxohex-2-enedioate + H+  (cytosol)
   Genes: xba:C7S18_18470 or lug:FPZ22_12545 or llu:AKJ09_01258

4. 2,3,5-trichlorodienelactone lactonohydrolase, EC 3.1.1.45
   2,3,5-Trichlorodienelactone + H2O -> 2,3,5-Trichloromaleylacetate + H+  (cytosol)
   Genes: xba:C7S18_18470 or lug:FPZ22_12545 or llu:AKJ09_01258

5. Protoanemonin lactonohydrolase, EC 3.1.1.45
   Protoanemonin + H2O <-> cis-Acetylacrylate + H+  (cytosol)
   Genes: xba:C7S18_18470 or lug:FPZ22_12545 or llu:AKJ09_01258

Genes: xba:C7S18_18470, lug:FPZ22_12545, llu:AKJ09_01258